Caprolactam degradation in Corynebacterium freiburgense DSM 45254
Subsystem of 1121360.3 (emmamglass/ProbioticsAndWomensHealth), a genome-scale metabolic model of Corynebacterium freiburgense DSM 45254. It holds 3 reactions and 3 genes.
The model file names no subsystems; reactions are grouped by the subsystem or pathway that their identifiers have in BiGG, VMH, KEGG or MetaCyc, so a group may be only a fragment of its pathway.
Gene identifiers with a prefix, such as rpy:Y013_23075, appear to be sequence matches in KEGG and can belong to other species.

1. epsilon-Caprolactone lactonohydrolase, EC 3.1.1.-, 3.1.1.17
   2-Oxepanone + H2O => 6-Hydroxyhexanoate + H+  (cytosol)
   Genes: rpy:Y013_23075

2. 6-Oxohexanoate:NADP oxidoreductase, EC 1.2.1.4, 1.2.1.63
   6-Oxohexanoate + H2O + NADP <=> Adipate + NADPH + 2 H+  (cytosol)
   Genes: are:AL755_00525

3. N-cyclohexylformamide hydro-lyase, EC 4.2.1.103
   N-Cyclohexylformamide + H+ <=> Cyclohexyl isocyanide + H2O  (cytosol)
   Genes: laj:A0128_15935

Genes: rpy:Y013_23075, are:AL755_00525, laj:A0128_15935